Pathway: Teichoic acid biosynthesis - Vibrio cholerae O1 MJ-1236
KEGG pathway vcj00552
Organism: Vibrio cholerae O1 MJ-1236 (Prokaryotes > Bacteria > other Gammaproteobacteria > Vibrio)
The steps and any description are KEGG's general ones. This genome's genes are matched to them by orthology.
Class: Metabolism > Glycan biosynthesis and metabolism

[Reactions]
* di-trans,poly-cis-Undecaprenyl diphosphate => di-trans,poly-cis-Undecaprenyl phosphate. di-trans,poly-cis-Undecaprenyl diphosphate + H2O <=> di-trans,poly-cis-Undecaprenyl phosphate + Orthophosphate (R05627, EC 3.6.1.27). Catalysed by undecaprenyl-diphosphatase: VCD_001079; undecaprenyl-diphosphatase: VCD_001868.
* UDP-N-acetyl-alpha-D-glucosamine => UDP-2-acetamido-4-dehydro-2,6-dideoxyglucose. UDP-N-acetyl-alpha-D-glucosamine <=> UDP-2-acetamido-4-dehydro-2,6-dideoxyglucose + H2O (R10266, EC 4.2.1.135). Catalysed by UDP-N-acetylglucosamine 4,6-dehydratase: VCD_001361.
